A KEGG organism pathway
Organism: Prescottella defluvii (Prokaryotes > Bacteria > Actinomycetota > Prescottella)
Genes are placed on KEGG's reference pathway by orthology. The organism may not use every step.
Only part of this genome's gene assignments is listed here.

## Reactions
* Sulfate => Adenylyl sulfate. ATP + Sulfate <=> Diphosphate + Adenylyl sulfate (R00529, EC 2.7.7.4). Catalysed by bifunctional enzyme CysN/CysC: cysC (P9209_23005); sulfate adenylyltransferase subunit 2: cysD (P9209_02075), cysD (P9209_23010).
* Adenylyl sulfate => 3'-Phosphoadenylyl sulfate. ATP + Adenylyl sulfate <=> ADP + 3'-Phosphoadenylyl sulfate (R00509, EC 2.7.1.25). Catalysed by bifunctional enzyme CysN/CysC: cysC.
* Hydrogen sulfide => L-Cysteine. O-Acetyl-L-serine + Hydrogen sulfide <=> L-Cysteine + Acetate (R00897, EC 2.5.1.47). Catalysed by cysteine synthase: cysK (P9209_07400).

This pathway is Sulfur cycle - Prescottella defluvii.
KEGG pathway pdef01320
Class: Pathway map

## Modules complete in this genome
* Cysteine biosynthesis, serine => cysteine (M00021)
